AGORA2 Salmonella enterica subsp enterica serovar Agona str 61 O 08: Vitamin B12 metabolism
Organism: Salmonella enterica subsp enterica serovar Agona str 61 O 08
36 reactions and 28 genes.

1. Cobinamide adenyltransferase (CBIAT), EC 2.5.1.17
   ATP + Cobinamide + H+ <=> Adenosyl cobinamide + triphosphate(5-)  (cytosol)
   Genes: SA61_RS16330
   MetaNetX MNXR81868

2. Adenosyl cobinamide kinase (ADOCBIK), EC 2.7.1.156
   Adenosyl cobinamide + ATP => Adenosyl cobinamide phosphate + ADP + H+  (cytosol)
   Genes: SA61_RS21575
   MetaNetX MNXR81559

3. Adenosyl cobinamide phosphate guanyltransferase (ACBIPGT), EC 2.7.1.156
   Adenosyl cobinamide phosphate + GTP + H+ => Adenosine-GDP-cobinamide + Diphosphate  (cytosol)
   Genes: 1265630.3.3262_35.peg
   MetaNetX MNXR356

4. Adenosylcobalamin 5-phosphate synthase (ADOCBLS), EC 3.1.3.73
   Adenosine-GDP-cobinamide + N1-(alpha-D-ribosyl)-5,6-dimethylbenzimidazole => Adenosylcobalamin + GMP + H+  (cytosol)
   Genes: 1265630.3.3261_37.peg
   MetaNetX MNXR81563

5. Adenosyl cobinamide kinase (GTP) (ADOCBIK2), EC 2.7.1.156
   Adenosyl cobinamide + GTP => Adenosyl cobinamide phosphate + GDP + H+  (cytosol)
   Genes: SA61_RS21575
   MetaNetX MNXR85460

6. NADH cobIIalamin oxidoreductase (CBL2D), EC 1.16.1.4
   2 Cob(I)alamin + H+ + NAD+ <=> 2 Cob(II)alamin + NADH  (cytosol)
   Genes: SA61_RS21750
   MetaNetX MNXR84736

7. precorrin-3B C17-methyltransferase (CPC3MT), EC 2.1.1.131
   S-Adenosyl-L-methionine + cobalt-precorrin 3 => S-Adenosyl-L-homocysteine + cobalt-precorrin 4  (cytosol)
   Genes: 1265630.3.3271_9.peg or 1265630.3.3272_9.peg
   MetaNetX MNXR68567

8. S adenosyl L methionine precorrin 1 C methyltransferase (P1CM)
   S-Adenosyl-L-methionine + Precorrin 1 <=> S-Adenosyl-L-homocysteine + dihydrosirohydrochlorin  (cytosol)
   Genes: SA61_RS22265
   MetaNetX MNXR6043

9. S adenosyl L methionine uroporphyrinogen III C methyltransferase (UPP3MT3)
   S-Adenosyl-L-methionine + Uroporphyrinogen III <=> S-Adenosyl-L-homocysteine + H+ + Precorrin 1  (cytosol)
   Genes: SA61_RS22265
   MetaNetX MNXR5475

10. precorrin-2 C20-methyltransferase (PC20M), EC 2.1.1.130
   S-Adenosyl-L-methionine + dihydrosirohydrochlorin => S-Adenosyl-L-homocysteine + H+ + Precorrin 3 A  (cytosol)
   Genes: 1265630.3.3268.peg
   MetaNetX MNXR4115

11. sirohydrochlorin dehydrogenase (NAD) (SHCHD2), EC 1.3.1.76, 2.1.1.107
   dihydrosirohydrochlorin + NAD+ => H+ + NADH + sirohydrochlorin  (cytosol)
   Genes: 1265630.3.3407_1.peg or 1265630.3.3407_1.peg
   MetaNetX MNXR69898

12. sirohydrochlorin cobaltochelatase, irreversible (SHCHCC2), EC 4.99.1.3
   Co2+ + sirohydrochlorin => cobalt-precorrin 2 + H+  (cytosol)
   Genes: 1265630.3.3269_3.peg
   MetaNetX MNXR85382

13. sirohydrochlorin ferrochelatase (SHCHF), EC 2.1.1.107, 1.3.1.76, 4.99.1.4
   Fe2+ + sirohydrochlorin => 3 H+ + Siroheme  (cytosol)
   Genes: SA61_RS21610 or SA61_RS22265
   MetaNetX MNXR69900

14. precorrin-4 C11-methyltransferase (CPC4MT), EC 2.1.1.133
   S-Adenosyl-L-methionine + cobalt-precorrin 4 => S-Adenosyl-L-homocysteine + cobalt-precorrin 5 + H+  (cytosol)
   MetaNetX MNXR68568

15. precorrin-5 C1-methyltransferase (CPC5MT), EC 2.1.1.-
   S-Adenosyl-L-methionine + cobalt-precorrin 5 + H2O => Acetaldehyde + S-Adenosyl-L-homocysteine + cobalt-precorrin 6 + H+  (cytosol)
   MetaNetX MNXR68569

16. precorrin-6A reductase (CPC6R), EC 1.3.1.54
   cobalt-precorrin 6 + H+ + NADPH => cobalt-dihydro-precorrin 6 + NADP+  (cytosol)
   Genes: 1265630.3.3270_15.peg
   MetaNetX MNXR82030

17. precorrin-6Y C5,15-methyltransferase (decarboxylating) (CPC6MT), EC 2.1.1.132
   2 S-Adenosyl-L-methionine + cobalt-dihydro-precorrin 6 => 2 S-Adenosyl-L-homocysteine + CO2 + cobalt-precorrin 8 + H+  (cytosol)
   Genes: 1265630.3.3275.peg
   MetaNetX MNXR71639

18. precorrin-8X methylmutase (CPC8MM), EC 5.4.1.2
   cobalt-precorrin 8 <=> Cobyrinate  (cytosol)
   Genes: 1265630.3.3277_24.peg
   MetaNetX MNXR82041

19. Cob(II)yrinate a,c-diamide synthase (glutamine-hydrolysing) (CYRDAS), EC 6.3.1.-
   2 ATP + Cobyrinate + 2 L-glutamine + H2O => 2 ADP + Cob(II)yrinate a,c diamide + 2 L-glutamate + H+ + Diphosphate  (cytosol)
   Genes: 1265630.3.3279_27.peg
   MetaNetX MNXR82083

20. cob(II)yrinic acid a,c-diamide reductase (CYRDAR), EC 1.16.8.1
   2 Cob(II)yrinate a,c diamide + NADH => 2 Cob(I)yrinate a,c diamide + H+ + NAD+  (cytosol)
   MetaNetX MNXR71302

21. cob(I)yrinic acid a,c-diamide adenosyltransferase (CYRDAAT), EC 2.5.1.17
   ATP + Cob(I)yrinate a,c diamide + H+ => Adenosyl cobyrinate diamide + triphosphate(5-)  (cytosol)
   Genes: 1265630.3.1879_31.peg or 1265630.3.3294_31.peg
   MetaNetX MNXR82082

22. adenosylcobyric acid synthase (glutamine-hydrolysing) (ADCYRS), EC 6.3.5.10
   Adenosyl cobyrinate diamide + 4 ATP + 4 L-glutamine + 4 H2O => adenosyl-cobyric acid + 4 ADP + 4 L-glutamate + 4 H+ + 4 phosphate  (cytosol)
   Genes: 1265630.3.3263.peg
   MetaNetX MNXR81554

23. adenosylcobinamide-phosphate synthase (ADCPS1), EC 6.3.1.10
   adenosyl-cobyric acid + 1-Aminopropan-2-ol + ATP => Adenosyl cobinamide + ADP + H+ + phosphate  (cytosol)
   Genes: 1265630.3.3157.peg
   MetaNetX MNXR81553

24. adenosylcobinamide-phosphate synthase (ADCPS2), EC 6.3.1.10
   adenosyl-cobyric acid + D-1-Aminopropan-2-ol O-phosphate + ATP => Adenosyl cobinamide phosphate + ADP + H+ + phosphate  (cytosol)
   Genes: 1265630.3.3278.peg
   MetaNetX MNXR469

25. Precorrin-5 C1-methyltransferase, step 2 (CPC5MT2)
   S-Adenosyl-L-methionine + Cobalt-precorrin-5b => S-Adenosyl-L-homocysteine + cobalt-precorrin 6  (cytosol)
   Genes: 1265630.3.3276_13.peg
   MetaNetX MNXR71638

26. Oxygen Independent coproporphyrinogen-III oxidase (CPPPGO2), EC 1.3.99.22
   2 S-Adenosyl-L-methionine + Coproporphyrinogen III => 2 CO2 + 2 5-Deoxyadenosine + 2 L-methionine + Protoporphyrinogen IX  (cytosol)
   Genes: SA61_RS22535
   MetaNetX MNXR1273

27. protoporphyrinogen oxidase (anaerobic) (PPPGO3), EC 1.3.3.4
   3 Fumarate + Protoporphyrinogen IX => Protoporphyrin + 3 Succinate  (cytosol)
   Genes: SA61_RS26325
   MetaNetX MNXR69778

28. L threonine kinase (LTHRK), EC 2.7.1.177
   ATP + L-threonine => ADP + H+ + L-Threonine O-3-phosphate  (cytosol)
   MetaNetX MNXR27465

29. threonine-phosphate decarboxylase (THRPD), EC 4.1.1.81
   H+ + L-Threonine O-3-phosphate => D-1-Aminopropan-2-ol O-phosphate + CO2  (cytosol)
   Genes: 1265630.3.1009.peg
   MetaNetX MNXR5061

30. precorrin-3B C17-methyltransferase (PC17M), EC 2.1.1.131
   S-Adenosyl-L-methionine + Precorrin 3B => S-Adenosyl-L-homocysteine + 3 H+ + Precorrin 4  (cytosol)
   Genes: 1265630.3.3271_9.peg or 1265630.3.3272_9.peg
   MetaNetX MNXR4114

31. precorrin-4 C11-methyltransferase (PC11M), EC 2.1.1.133
   S-Adenosyl-L-methionine + Precorrin 4 => S-Adenosyl-L-homocysteine + H+ + Precorrin 5  (cytosol)
   Genes: 1265630.3.3273.peg
   MetaNetX MNXR4113

32. precorrin-6A reductase (PC6AR), EC 1.3.1.54
   H+ + NADPH + Precorrin 6A => NADP+ + Precorrin 6B  (cytosol)
   Genes: 1265630.3.3270_15.peg
   MetaNetX MNXR83575

33. precorrin-6Y C5,15-methyltransferase (decarboxylating) (PC6YM), EC 2.1.1.132
   2 S-Adenosyl-L-methionine + Precorrin 6B => 2 S-Adenosyl-L-homocysteine + CO2 + 2 H+ + Precorrin 8  (cytosol)
   Genes: 1265630.3.3274_17.peg
   MetaNetX MNXR82040

34. precorrin-8X methylmutase (PC8XM), EC 5.4.1.2
   H+ + Precorrin 8 => Hydrogenobyrinate  (cytosol)
   Genes: 1265630.3.3277_24.peg
   MetaNetX MNXR83577

35. Hydrogenobyrinate  <=> Hydrogenobyrinate a,c diamide (R05224), EC 6.3.5.9, 6.3.5.11
   2 ATP + 2 L-glutamine + H2O + Hydrogenobyrinate => 2 ADP + 2 L-glutamate + H+ + Hydrogenobyrinate a,c diamide + Diphosphate  (cytosol)
   Genes: 1265630.3.3279_27.peg
   MetaNetX MNXR69835

36. alpha-ribazole 5-phosphate phosphatase (RZ5PP), EC 3.1.3.-
   N1-(5-Phospho-alpha-D-ribosyl)-5,6-dimethylbenzimidazole + H2O => phosphate + N1-(alpha-D-ribosyl)-5,6-dimethylbenzimidazole  (cytosol)
   Genes: SA61_RS11470
   MetaNetX MNXR4671